Nicotinate and nicotinamide metabolism in an organism or community that the file does not name
Subsystem of SRR9205656.asm1 (Gibbons-Lab/2021_microbiome_course_data), a genome-scale metabolic model of an organism or community that the file does not name. It holds 3 reactions and 2 genes.
The model file names no subsystems; reactions are grouped by the subsystem or pathway that their identifiers have in BiGG, VMH, KEGG or MetaCyc, so a group may be only a fragment of its pathway.

1. L-aspartate oxidase (ASPO2), EC 1.4.1.21
   L-Aspartate + NAD+ → 2 H+ + Iminoaspartate + NADH  (cytosol)
   Genes: k141_76_70
   Rhea 42440, 42441; KEGG R07410; MetaNetX MNXR96089

2. L-aspartate oxidase (ASPO2y), EC 1.4.1.21
   L-Aspartate + NADP+ → 2 H+ + Iminoaspartate + NADPH  (cytosol)
   Genes: k141_76_70
   Rhea 42444, 42445; KEGG R07407; MetaNetX MNXR96090

3. NAPRTase (rev) (NAPRT), EC 2.4.2.11
   H+ + Nicotinate + 5-Phospho-alpha-D-ribose 1-diphosphate ⇌ Nicotinate D-ribonucleotide + Diphosphate  (cytosol)
   Genes: k141_97_21
   Rhea 13393, 13394; MetaNetX MNXR101910

Genes: k141_76_70, k141_97_21